Cell Envelope Biosynthesis in an organism or community that the file does not name
Subsystem of iEZ481_Glc (JuBiotech/Supplement_to_Heinzel_et_al._MaxEnt_2024), a genome-scale metabolic model of an organism or community that the file does not name. It holds 8 reactions and 8 genes.

1. rmlA2
   gdp + man1p → 3 h + pi + gdpman  (cytoplasm)
   Genes: rmlA2

2. glmS
   f6p + gln-L → glu-L + gam6p  (cytoplasm)
   Genes: glmS

3. pmmB_2
   gam6p ⇌ gam1p  (cytoplasm)
   Genes: pmmB_2

4. r2_3_1_157
   accoa + gam1p → coa + acgam1p  (cytoplasm)
   Genes: r2_3_1_157

5. glmU
   utp + acgam1p → ppi + uacgam  (cytoplasm)
   Genes: glmU

6. murA
   pep + uacgam → 3 h + pi + uaccg  (cytoplasm)
   Genes: murA

7. murB
   h + nadph + uaccg → nadp + uamr  (cytoplasm)
   Genes: murB

8. galU1
   utp + g1p ⇌ ppi + udpg  (cytoplasm)
   Genes: galU1

Genes: rmlA2, glmU, glmS, pmmB_2, r2_3_1_157, galU1, murB, murA